Nicotinate and nicotinamide metabolism in Latilactobacillus curvatus
Subsystem of Latilactobacillus_curvatus_ELA214002__testmultiplegenomes.RAST.fbamodel (TheMEMOLab/SalmonMicrobialGenomeAtlas_SMGA), a genome-scale metabolic model of Latilactobacillus curvatus. It holds 7 reactions and 5 genes.
The model file names no subsystems; reactions are grouped by the subsystem or pathway that their identifiers have in BiGG, VMH, KEGG or MetaCyc, so a group may be only a fragment of its pathway.

reaction | equation | compartment | EC | gene rule | PMID
ATP:NAD+ 2'-phosphotransferase | ATP + NAD <=> NADP + ADP + H+ | cytosol_0 | 2.7.1.23 | Latilactobacillus_curvatus_ELA214002__testmultiplegenomes.RAST.CDS.1094 | -
Nicotinamide amidohydrolase | H2O + Nicotinamide => NH3 + Niacin | cytosol_0 | 3.5.1.19, 3.5.1.4 | Latilactobacillus_curvatus_ELA214002__testmultiplegenomes.RAST.CDS.1327 | -
nicotinic acid mononucleotide pyrophosphorylase | H2O + ATP + PRPP + Niacin => ADP + Phosphate + PPi + H+ + Nicotinate ribonucleotide | cytosol_0 | 2.4.2.11, 6.3.4.21 | Latilactobacillus_curvatus_ELA214002__testmultiplegenomes.RAST.CDS.1515 | -
ATP:nicotinamide-nucleotide adenylyltransferase | ATP + Nicotinate ribonucleotide <=> PPi + Deamido-NAD | cytosol_0 | 2.7.7.1, 2.7.7.18 | Latilactobacillus_curvatus_ELA214002__testmultiplegenomes.RAST.CDS.786 | -
deamido NAD plus ammonia ligase AMP forming | ATP + NH3 + Deamido-NAD => NAD + PPi + AMP + 2 H+ | cytosol_0 | 6.3.1.5, 6.3.5.1 | Latilactobacillus_curvatus_ELA214002__testmultiplegenomes.RAST.CDS.1516 | -
Nicotinate D ribonucleotide diphosphate phosphoribosyltransferase | PPi + Nicotinate ribonucleotide <=> PRPP + Niacin | cytosol_0 | 2.4.2.11 | Latilactobacillus_curvatus_ELA214002__testmultiplegenomes.RAST.CDS.1515 | -
ATP:nicotinamide-nucleotide adenylyltransferase | ATP + Nicotinamide ribonucleotide => NAD + PPi | cytosol_0 | 2.7.7.1, 2.7.7.18 | Latilactobacillus_curvatus_ELA214002__testmultiplegenomes.RAST.CDS.786 | -

Genes: Latilactobacillus_curvatus_ELA214002__testmultiplegenomes.RAST.CDS.1094, Latilactobacillus_curvatus_ELA214002__testmultiplegenomes.RAST.CDS.1327, Latilactobacillus_curvatus_ELA214002__testmultiplegenomes.RAST.CDS.786, Latilactobacillus_curvatus_ELA214002__testmultiplegenomes.RAST.CDS.1515, Latilactobacillus_curvatus_ELA214002__testmultiplegenomes.RAST.CDS.1516